Path2Models BMID000000141454: Glucosinolate biosynthesis
Organism: Kitasatospora setae (strain ATCC 33774 / DSM 43861 / JCM 3304 / KCC A-0304 / NBRC 14216 / KM-6054)
3 reactions and 8 genes.
The model assigns no subsystems; reactions are grouped by the KEGG pathway of their KEGG reaction, so a group may be only a fragment of its pathway. Arrows are two-way because the pipeline did not curate directions.

- 3-methyl-2-oxobutanoate + L-glutamate ⇌ L-valine zwitterion + 2-oxoglutarate in the intracellular. L-Valine:2-oxoglutarate aminotransferase (EC 2.6.1.42, 2.6.1.6), encoded by KSE_14640 or KSE_28220 or KSE_51250 or KSE_19320 or KSE_41600 or KSE_47640 or MetaCyc_GJFD_2815_MONOMER or MetaCyc_GJFD_5128_MONOMER. KEGG R01214.
- 2-oxoglutarate + L-isoleucine zwitterion ⇌ (S)-3-methyl-2-oxovalerate + L-glutamate in the intracellular. L-Isoleucine:2-oxoglutarate aminotransferase (EC 2.6.1.42, 2.6.1.67), encoded by KSE_14640 or KSE_28220 or KSE_51250 or MetaCyc_GJFD_2815_MONOMER or MetaCyc_GJFD_5128_MONOMER. KEGG R02199.
- 4-methyl-2-oxopentanoate + L-glutamate ⇌ L-leucine zwitterion + 2-oxoglutarate in the intracellular. L-Leucine:2-oxoglutarate aminotransferase (EC 2.6.1.42, 2.6.1.6, 2.6.1.67), encoded by KSE_14640 or KSE_28220 or KSE_51250 or MetaCyc_GJFD_2815_MONOMER or MetaCyc_GJFD_5128_MONOMER. KEGG R01090.

Genes: KSE_14640, KSE_28220, KSE_51250, KSE_19320, KSE_41600, KSE_47640, MetaCyc_GJFD_2815_MONOMER, MetaCyc_GJFD_5128_MONOMER